AGORA2 Escherichia coli KTE9: Reactions with no subsystem
Organism: Escherichia coli KTE9
41 reactions and 19 genes.

1. ATP synthase (four protons for one ATP), periplasmatic
   ADP [cytosol] + 4 proton [periplasm] + hydrogenphosphate [cytosol] => ATP [cytosol] + Water [cytosol] + 3 proton [cytosol]

2. cytochrome oxidase bd (ubiquinol-8: 2 protons), periplasmatic
   2 proton [cytosol] + 0.5 O2 [cytosol] + Ubiquinol-8 [cytosol] => Water [cytosol] + 2 proton [periplasm] + Ubiquinone-8 [cytosol]

3. formate dehydrogenase (quinone-8: 2 protons), periplasmatic
   Formate [cytosol] + 3 proton [cytosol] + Ubiquinone-8 [cytosol] => Carbon dioxide [cytosol] + 2 proton [periplasm] + Ubiquinol-8 [cytosol]

4. FMNH2-dependent monooxygenase, EC 1.14.14.5
   Reduced FMN + Isethionic acid + O2 => FMN + glycolaldehyde + Water + proton + Sulfite  (cytosol)
   Genes: WCK_RS14690 or WP_001578104.1

5. FMNH2-dependent monooxygenase (methanesulfonate), EC 1.14.14.34, 1.14.14.5, 1.14.14.
   Reduced FMN + methanesulfonate + O2 => formaldehyde + FMN + Water + proton + Sulfite  (cytosol)
   Genes: WCK_RS14690 or WP_001578104.1

6. FMNH2-dependent monooxygenase (ethanesulfonate)
   ethanesulfonate + Reduced FMN + O2 => Acetaldehyde + FMN + Water + proton + Sulfite  (cytosol)
   Genes: WP_001578104.1 or WCK_RS14690

7. FMNH2-dependent monooxygenase (butanesulfonate), EC 1.14.14.5
   butanesulfonate + Reduced FMN + O2 => Butanal + FMN + Water + proton + Sulfite  (cytosol)
   Genes: WCK_RS14690 or WP_001578104.1

8. FMN-dependent monooxygenase (hexanesulfonate)
   Reduced FMN + hexanesulfonate + O2 => FMN + Water + proton + hexanal + Sulfite  (cytosol)
   Genes: WP_001578104.1 or WCK_RS14690

9. FMNH2-dependent monooxygenase (sulfoacetate)
   Reduced FMN + O2 + sulfoacetate => FMN + glyoxylate + Water + proton + Sulfite  (cytosol)
   Genes: WCK_RS14690 or WP_001578104.1

10. Fe2 NAD oxidoreductase
   2 Fe2+ + proton + Nicotinamide adenine dinucleotide <=> 2 Fe3+ + Nicotinamide adenine dinucleotide - reduced  (cytosol)
   Genes: WCK_RS15320

11. bio1
   0.0030965 10-Formyltetrahydrofolate + 0.0030965 2-Demethylmenaquinone 8 + 0.0030965 5-Methyltetrahydrofolate + 0.0030965 acyl carrier protein + 0.025011 Peptidoglycan polymer (n subunits) + 0.0030965 Adenosylcobalamin + 0.42793 L-alanine + 0.0030965 S-Adenosyl-L-methionine + 0.2467 L-arginine + 0.20083 L-asparagine + 0.20083 L-aspartate + 40.1102 ATP + 0.0030965 calcium(2+) + 0.0030965 Chloride + 0.010648 cardiolipin (tetraoctadecanoyl, n-C18:0) + 0.010648 cardiolipin (14-methyl-hexadecanoyl, anteiso-C17) + 0.010648 cardiolipin (15-methyl-hexadecanoyl, iso-C17) + 0.0030965 Coenzyme A + 0.0030965 Co2+ + 0.025011 core oligosaccharide lipid A + 0.084104 CTP + 0.0030965 Cu2+ + 0.076147 L-cysteine + 0.0157 dATP + 0.016341 dCTP + 0.016341 dGTP + DNA replication + 0.02504 dTDP-L-rhamnose + 0.0157 dTTP + 0.0030965 Flavin adenine dinucleotide oxidized + 0.0030965 Fe2+ + 0.0030965 Fe3+ + 0.21909 L-glutamine + 0.21909 L-glutamate + 0.50987 Glycine + 0.0030965 Reduced glutathione + 0.13541 GTP + 35.5403 Water + 0.079264 L-histidine + 0.2418 L-isoleucine + 0.0030965 potassium + 0.02504 KDO(2)-lipid IV(A) with laurate + 0.37539 L-leucine + 0.28544 L-lysine + 0.1278 L-methionine + 0.0030965 magnesium + 0.0030965 Mn2+ + 0.0030965 Menaquinone 8 + 0.0030965 Nicotinamide adenine dinucleotide + 0.0030965 Nicotinamide adenine dinucleotide phosphate + 0.010648 phosphatidylethanolamine (dioctadecanoyl, n-C18:0) + 0.010648 Phosphatidylethanolamine (14-methyl-hexadecanoyl, anteiso-C17) + 0.010648 Phosphatidylethanolamine (15-methyl-hexadecanoyl, iso-C17) + 0.010648 Phosphatidylglycerol (dioctadecanoyl, n-C18:0) + 0.010648 Phosphatidylglycerol (14-methyl-hexadecanoyl, anteiso-C17) + 0.010648 Phosphatidylglycerol (15-methyl-hexadecanoyl, iso-C17) + 0.15452 L-phenylalanine + 0.0030965 Protoheme + 0.18435 L-proline + Protein biosynthesis + 0.0030965 Putrescine + 0.0030965 Pyridoxal 5-phosphate + 0.0030965 Ubiquinone-8 + 0.0030965 Riboflavin + RNA transcription + 0.17946 L-serine + 0.0030965 Siroheme + 0.0030965 sulfate + 0.0030965 Spermidine + 0.0030965 5,6,7,8-Tetrahydrofolate + 0.0030965 Thiamine diphosphate + 0.21107 L-threonine + 0.047202 L-tryptophan + 0.12068 L-tyrosine + 0.025011 Undecaprenyl diphosphate + 0.090832 UTP + 0.35223 L-valine + 0.0030965 Zinc => 0.025011 Peptidoglycan polymer (n-1 subunits) + 40 ADP + 0.0030965 apoprotein + Produced biomass + 0.0030965 Cobinamide + 0.0030965 5,6-Dimethylbenzimidazole + 40 proton + 39.9969 hydrogenphosphate + 0.4846 Diphosphate  (cytosol)

12. flavin reductase (NAD), EC 1.5.1.36, 1.5.1.41
   proton + Nicotinamide adenine dinucleotide - reduced + Riboflavin => Nicotinamide adenine dinucleotide + Reduced riboflavin  (cytosol)
   Genes: WCK_RS16840

13. frdo, EC 1.18.1.2
   Reduced ferredoxin + Nicotinamide adenine dinucleotide phosphate => Oxidized ferredoxin + proton + Nicotinamide adenine dinucleotide phosphate - reduced  (cytosol)
   Genes: WP_001577464.1 or WCK_RS21750 or WP_001578477.1

14. hydrogen:ferredoxin oxidoreductase, EC 1.12.7.2
   Reduced ferredoxin => Oxidized ferredoxin + Hydrogen  (cytosol)

15. hydrogenase (ubiquinone-8: 2 protons), periplasmatic
   Hydrogen [cytosol] + 2 proton [cytosol] + Ubiquinone-8 [cytosol] => 2 proton [periplasm] + Ubiquinol-8 [cytosol]

16. Hydrogenase (menaquinone8: 2 protons), periplasmatic
   Hydrogen [cytosol] + 2 proton [cytosol] + Menaquinone 8 [cytosol] => 2 proton [periplasm] + Menaquinol 8 [cytosol]

17. Cytochrome oxidase, proton pump (Menaquinol), periplasmatic
   4 proton [cytosol] + Menaquinol 8 [cytosol] + 0.5 O2 [cytosol] => Water [cytosol] + 4 proton [periplasm] + Menaquinone 8 [cytosol]

18. NADH dehydrogenase (menaquinone-8 & 0 protons), EC 1.6.5.3
   proton + Menaquinone 8 + Nicotinamide adenine dinucleotide - reduced => Menaquinol 8 + Nicotinamide adenine dinucleotide  (cytosol)
   Genes: WP_000211045.1 or WCK_RS13940

19. cytochrome oxidase bd (menaquinol-8: 2 protons), periplasmatic
   2 proton [cytosol] + Menaquinol 8 [cytosol] + 0.5 O2 [cytosol] => Water [cytosol] + 2 proton [periplasm] + Menaquinone 8 [cytosol]

20. Dimethyl sulfoxide reductase (Menaquinol 8), EC 1.8.5.3
   Dimethyl sulfoxide + Menaquinol 8 => Dimethyl sulfide + Water + Menaquinone 8  (cytosol)
   Genes: WCK_RS14880 and WCK_RS14875 and WCK_RS14885

21. Dimethyl sulfoxide reductase (Menaquinol), periplasmatic
   Dimethyl sulfoxide [periplasm] + Menaquinol 8 [cytosol] => Dimethyl sulfide [periplasm] + Water [periplasm] + Menaquinone 8 [cytosol]

22. Ammonia-forming cytochrome c nitrite reductase, periplasmic (Menaquinol), periplasmatic
   2 proton [periplasm] + 3 Menaquinol 8 [cytosol] + Nitrite [periplasm] => 2 Water [periplasm] + 3 Menaquinone 8 [cytosol] + Ammonium [periplasm]

23. Nitrate reductase (Menaquinol-8), periplasmatic
   2 proton [cytosol] + Menaquinol 8 [cytosol] + Nitrate [cytosol] => Water [cytosol] + 2 proton [periplasm] + Menaquinone 8 [cytosol] + Nitrite [cytosol]

24. nitrite Reductase (NADH), EC 1.7.1.15
   5 proton + 3 Nicotinamide adenine dinucleotide - reduced + Nitrite => 2 Water + 3 Nicotinamide adenine dinucleotide + Ammonium  (cytosol)
   Genes: 1169329.3.4221_50.peg

25. Nitrite reductase (NADP), EC 1.7.1.4
   5 proton + 3 Nicotinamide adenine dinucleotide phosphate - reduced + Nitrite => 2 Water + 3 Nicotinamide adenine dinucleotide phosphate + Ammonium  (cytosol)
   Genes: 1169329.3.4221_50.peg

26. Cytochrome c nitrite reductase, EC 1.7.2.2
   6 Ferricytochrome c + 2 Water + Ammonium <=> 6 Ferrocytochrome C + 8 proton + Nitrite  (cytosol)
   Genes: WCK_RS20985

27. Respiratory nitrate reductase, periplasmic (Menaquinol), periplasmatic
   Menaquinol 8 [cytosol] + Nitrate [periplasm] => Water [periplasm] + Menaquinone 8 [cytosol] + Nitrite [periplasm]

28. Ammonia-forming cytochrome c nitrite reductase, periplasmic (Ubiquinol), periplasmatic
   2 proton [periplasm] + Nitrite [periplasm] + 3 Ubiquinol-8 [cytosol] => 2 Water [periplasm] + Ammonium [periplasm] + 3 Ubiquinone-8 [cytosol]

29. Trimethylamine N-oxide reductase (menaquinol 8), EC 1.6.6.9
   proton + Menaquinol 8 + Trimethylamine N-oxide => Water + Menaquinone 8 + trimethylamine  (cytosol)
   Genes: WCK_RS14880 and WCK_RS14875 and WCK_RS14885

30. Trimethylamine N-oxide reductase menaquinol 8 (extracellular) irreversible, periplasmatic
   proton [periplasm] + Menaquinol 8 [cytosol] + Trimethylamine N-oxide [periplasm] => Water [periplasm] + Menaquinone 8 [cytosol] + trimethylamine [periplasm]

31. Trimethylamine N-oxide reductase demethylmenaquinol 8 (extracellular), periplasmatic
   2-Demethylmenaquinol 8 [cytosol] + proton [periplasm] + Trimethylamine N-oxide [periplasm] <=> 2-Demethylmenaquinone 8 [cytosol] + Water [periplasm] + trimethylamine [periplasm]

32. Hydrogenase (Demethylmenaquinone-8: 2 protons), EC 1.12.99.6
   2-Demethylmenaquinone 8 + Hydrogen => 2-Demethylmenaquinol 8  (cytosol)
   Genes: (WCK_RS14540 or WCK_RS04075) and (WCK_RS04090 or WCK_RS14535)

33. Dimethyl sulfoxide reductase (Demethylmenaquinol 8), EC 1.8.5.3
   2-Demethylmenaquinol 8 + Dimethyl sulfoxide => 2-Demethylmenaquinone 8 + Dimethyl sulfide + Water  (cytosol)
   Genes: WCK_RS14885 and WCK_RS14880 and WCK_RS14875

34. NADH dehydrogenase (demethylmenaquinone-8 & 0 protons), EC 1.6.5.3
   2-Demethylmenaquinone 8 + proton + Nicotinamide adenine dinucleotide - reduced => 2-Demethylmenaquinol 8 + Nicotinamide adenine dinucleotide  (cytosol)
   Genes: WP_000211045.1 or WCK_RS13940

35. Dimethyl sulfoxide reductase (2-demethylmenaquinone), periplasmatic
   2-Demethylmenaquinol 8 [cytosol] + Dimethyl sulfoxide [periplasm] => 2-Demethylmenaquinone 8 [cytosol] + Dimethyl sulfide [periplasm] + Water [periplasm]

36. Trimethylamine N-oxide reductase (demethylmenaquinol 8), EC 1.6.6.9
   2-Demethylmenaquinol 8 + proton + Trimethylamine N-oxide => 2-Demethylmenaquinone 8 + Water + trimethylamine  (cytosol)
   Genes: WCK_RS14880 and WCK_RS14875 and WCK_RS14885

37. NADH dehydrogenase (ubiquinone-8 ), EC 1.6.5.3
   proton + Nicotinamide adenine dinucleotide - reduced + Ubiquinone-8 => Nicotinamide adenine dinucleotide + Ubiquinol-8  (cytosol)
   Genes: WP_000211045.1 or WCK_RS13940

38. NADH dehydrogenase (ubiquinone-8 & 3.5 protons), periplasmatic
   4.5 proton [cytosol] + Nicotinamide adenine dinucleotide - reduced [cytosol] + Ubiquinone-8 [cytosol] => 3.5 proton [periplasm] + Nicotinamide adenine dinucleotide [cytosol] + Ubiquinol-8 [cytosol]

39. Nitrate reductase (Ubiquinol-8), periplasmatic
   2 proton [cytosol] + Nitrate [cytosol] + Ubiquinol-8 [cytosol] => Water [cytosol] + 2 proton [periplasm] + Nitrite [cytosol] + Ubiquinone-8 [cytosol]

40. Respiratory nitrate reductase, periplasmic (Ubiquinol), periplasmatic
   Nitrate [periplasm] + Ubiquinol-8 [cytosol] => Water [periplasm] + Nitrite [periplasm] + Ubiquinone-8 [cytosol]

41. sn-glycerol 3-phosphate:quinone oxidoreductase
   Glycerol 3-phosphate + Chinone <=> Dihydroxyacetone phosphate + Hydroquinone  (cytosol)
   Genes: WP_001579129.1